halo_keggmodel_1 (Halo-GEM): Synthesis and degradation of ketone bodies
Organism: an organism that the file does not name
4 reactions and 11 genes.

reaction | equation | compartment | EC | gene rule | PMID
(S)-3-hydroxy-3-methylglutaryl-CoA acetoacetate-lyase (acetyl-CoA-forming) | (S)-3-Hydroxy-3-methylglutaryl-CoA ⇌ Acetyl-CoA + Acetoacetate | system | 4.1.3.4 | g0256 | -
Acetyl-CoA:acetyl-CoA C-acetyltransferase | 2 Acetyl-CoA ⇌ CoA + Acetoacetyl-CoA | system | 2.3.1.9 | g2299 or g3280 or g3298 or g2206 | -
succinyl-CoA:acetoacetate CoA-transferase | Succinyl-CoA + Acetoacetate ⇌ Succinate + Acetoacetyl-CoA | system | 2.8.3.5 | g3926 or g2208 or g3925 | -
(R)-3-Hydroxybutanoate:NAD+ oxidoreductase | NAD+ + (R)-3-Hydroxybutanoate ⇌ NADH + H+ + Acetoacetate | system | 1.1.1.30 | g3921 or g2084 or g0530 | -